myb71 (jotech/gapseq): streptorubin B biosynthesis
Organism: an organism or community that the file does not name
77 reactions and 17 genes.

1. Dodecanoyl-[acyl-carrier protein]:malonyl-CoA C-acyltransferase(decarboxylating, oxoacyl- and enoyl-reducing), EC 2.3.1.85, 2.3.1.86
   H+ + NADH + (2E)-Dodecenoyl-[acp] => NAD + Dodecanoyl-ACP  (cytosol)
   Genes: MYb71_1_1340 or MYb71_1_2721 or MYb71_1_309 or MYb71_1_470 or MYb71_1_622 or MYb71_1_947 or MYb71_2_1190 or MYb71_2_772 or MYb71_3_230

2. dodecanoyl-[acyl-carrier-protein]:malonyl-[acyl-carrier-protein] C-acyltransferase (decarboxylating), EC 2.3.1.179, 2.3.1.41
   H+ + Dodecanoyl-ACP + Malonyl-acyl-carrierprotein- => CO2 + 3-oxotetradecanoyl-acp + ACP  (cytosol)
   Genes: MYb71_1_1068 or MYb71_1_1340 or MYb71_1_2722 or MYb71_1_309 or MYb71_1_509 or MYb71_1_622 or MYb71_1_866 or MYb71_1_947 or MYb71_2_1190 or MYb71_2_1919 or MYb71_2_63 or MYb71_2_772 or MYb71_3_230

3. (3R)-3-Hydroxytetradecanoyl-[acyl-carrier-protein]:NADP+ oxidoreductase, EC 2.3.1.85, 2.3.1.86
   NADP + HMA <=> H+ + NADPH + 3-oxotetradecanoyl-acp  (cytosol)
   Genes: MYb71_1_1340 or MYb71_1_309 or MYb71_1_622 or MYb71_1_947 or MYb71_2_1190 or MYb71_2_772 or MYb71_3_230

4. acetyl-CoA:[acyl-carrier-protein] S-acetyltransferase, EC 2.3.1.85, 2.3.1.86
   Acetyl-CoA + ACP <=> CoA + Acetyl-ACP  (cytosol)
   Genes: MYb71_1_1340 or MYb71_1_309 or MYb71_1_622 or MYb71_1_866 or MYb71_1_947 or MYb71_2_1190 or MYb71_2_1919 or MYb71_2_772 or MYb71_3_230

5. Acyl-[acyl-carrier-protein]:malonyl-[acyl-carrier-protein] C-acyltransferase (decarboxylating), EC 2.3.1.179, 2.3.1.41
   H+ + Malonyl-acyl-carrierprotein- + Acetyl-ACP => CO2 + Acetoacetyl-ACP + ACP  (cytosol)
   Genes: MYb71_1_1068 or MYb71_1_1340 or MYb71_1_2722 or MYb71_1_309 or MYb71_1_509 or MYb71_1_622 or MYb71_1_866 or MYb71_1_947 or MYb71_2_1190 or MYb71_2_1919 or MYb71_2_63 or MYb71_2_772 or MYb71_3_230

6. (3R)-3-Hydroxybutanoyl-[acyl-carrier protein]:NADP+ oxidoreductase, EC 2.3.1.85, 2.3.1.86
   NADP + (R)-3-Hydroxybutanoyl-[acyl-carrier protein] <=> H+ + NADPH + Acetoacetyl-ACP  (cytosol)
   Genes: MYb71_1_1340 or MYb71_1_309 or MYb71_1_622 or MYb71_1_947 or MYb71_2_1190 or MYb71_2_772 or MYb71_3_230

7. (3R)-3-Hydroxybutanoyl-[acyl-carrier-protein] hydro-lyase, EC 4.2.1.59
   (R)-3-Hydroxybutanoyl-[acyl-carrier protein] => H2O + But-2-enoyl-[acyl-carrier protein]  (cytosol)
   Genes: MYb71_1_1479 or MYb71_1_2723

8. Butyryl-[acyl-carrier protein]:malonyl-CoA C-acyltransferase(decarboxylating, oxoacyl- and enoyl-reducing), EC 2.3.1.85, 2.3.1.86
   H+ + NADH + But-2-enoyl-[acyl-carrier protein] => NAD + Butyryl-ACP  (cytosol)
   Genes: MYb71_1_1340 or MYb71_1_2721 or MYb71_1_309 or MYb71_1_470 or MYb71_1_622 or MYb71_1_947 or MYb71_2_1190 or MYb71_2_772 or MYb71_3_230

9. butyryl-[acyl-carrier protein]:malonyl-[acyl-carrier-protein] C-acyltransferase (decarboxylating), EC 2.3.1.179, 2.3.1.41
   H+ + Butyryl-ACP + Malonyl-acyl-carrierprotein- => CO2 + 3-Oxohexanoyl-[acp] + ACP  (cytosol)
   Genes: MYb71_1_1068 or MYb71_1_1340 or MYb71_1_2722 or MYb71_1_309 or MYb71_1_509 or MYb71_1_622 or MYb71_1_866 or MYb71_1_947 or MYb71_2_1190 or MYb71_2_1919 or MYb71_2_63 or MYb71_2_772 or MYb71_3_230

10. (3R)-3-Hydroxyhexanoyl-[acyl-carrier-protein]:NADP+ oxidoreductase, EC 2.3.1.85, 2.3.1.86
   NADP + D-3-Hydroxyhexanoyl-[acp] <=> H+ + NADPH + 3-Oxohexanoyl-[acp]  (cytosol)
   Genes: MYb71_1_1340 or MYb71_1_309 or MYb71_1_622 or MYb71_1_947 or MYb71_2_1190 or MYb71_2_772 or MYb71_3_230

11. 3-hydroxyacyl-[acyl-carrier-protein] dehydratase (n-C4:0), EC 4.2.1.59
   (R)-3-Hydroxyacyl-[acyl-carrier protein] <=> H2O + But-2-enoyl-[acyl-carrier protein]  (cytosol)
   Genes: MYb71_1_1479 or MYb71_1_2723

12. (3R)-3-Hydroxybutanoyl-[acyl-carrier-protein] hydro-lyase, EC 2.3.1.85, 2.3.1.86
   D-3-Hydroxyhexanoyl-[acp] <=> H2O + (2E)-Hexenoyl-[acp]  (cytosol)
   Genes: MYb71_1_1340 or MYb71_1_1479 or MYb71_1_2723 or MYb71_1_309 or MYb71_1_622 or MYb71_1_947 or MYb71_2_1190 or MYb71_2_772 or MYb71_3_230

13. Hexanoyl-[acyl-carrier protein]:malonyl-CoA C-acyltransferase(decarboxylating, oxoacyl- and enoyl-reducing), EC 2.3.1.85, 2.3.1.86
   H+ + NADH + (2E)-Hexenoyl-[acp] => NAD + Hexanoyl-ACP  (cytosol)
   Genes: MYb71_1_1340 or MYb71_1_2721 or MYb71_1_309 or MYb71_1_470 or MYb71_1_622 or MYb71_1_947 or MYb71_2_1190 or MYb71_2_772 or MYb71_3_230

14. hexanoyl-[acyl-carrier protein]:malonyl-[acyl-carrier-protein] C-acyltransferase (decarboxylating), EC 2.3.1.179, 2.3.1.41
   H+ + Hexanoyl-ACP + Malonyl-acyl-carrierprotein- => CO2 + 3-oxooctanoyl-acp + ACP  (cytosol)
   Genes: MYb71_1_1068 or MYb71_1_1340 or MYb71_1_2722 or MYb71_1_309 or MYb71_1_509 or MYb71_1_622 or MYb71_1_866 or MYb71_1_947 or MYb71_2_1190 or MYb71_2_1919 or MYb71_2_63 or MYb71_2_772 or MYb71_3_230

15. (3R)-3-Hydroxyoctanoyl-[acyl-carrier-protein]:NADP+ oxidoreductase, EC 2.3.1.85, 2.3.1.86
   NADP + (R)-3-Hydroxyoctanoyl-[acyl-carrier protein] <=> H+ + NADPH + 3-oxooctanoyl-acp  (cytosol)
   Genes: MYb71_1_1340 or MYb71_1_309 or MYb71_1_622 or MYb71_1_947 or MYb71_2_1190 or MYb71_2_772 or MYb71_3_230

16. (3R)-3-Hydroxypalmitoyl-[acyl-carrier-protein] hydro-lyase, EC 2.3.1.85, 2.3.1.86
   R-3-hydroxypalmitoyl-acyl-carrierprotein- <=> H2O + (2E)-Hexadecenoyl-[acp]  (cytosol)
   Genes: MYb71_1_1340 or MYb71_1_1479 or MYb71_1_2723 or MYb71_1_309 or MYb71_1_622 or MYb71_1_947 or MYb71_2_1190 or MYb71_2_772 or MYb71_3_230

17. Hexadecanoyl-[acyl-carrier protein]:malonyl-CoA C-acyltransferase(decarboxylating, oxoacyl- and enoyl-reducing), EC 2.3.1.85, 2.3.1.86
   H+ + NADH + (2E)-Hexadecenoyl-[acp] => NAD + hexadecanoyl-acp  (cytosol)
   Genes: MYb71_1_1340 or MYb71_1_2721 or MYb71_1_309 or MYb71_1_470 or MYb71_1_622 or MYb71_1_947 or MYb71_2_1190 or MYb71_2_772 or MYb71_3_230

18. trans hexadecenoyl-[acp] reductase, EC 1.3.1.9
   H+ + NADH + (2E)-Hexadecenoyl-[acp] => NAD + Palmitoyl-ACP  (cytosol)
   Genes: MYb71_1_2721 or MYb71_1_470

19. 3-oxoacyl-[acyl-carrier-protein] synthase (n-C18:0), EC 2.3.1.179, 2.3.1.41
   H+ + Malonyl-acyl-carrierprotein- + Palmitoyl-ACP => CO2 + ACP + 3-Oxooctadecanoyl-[acyl-carrier protein]  (cytosol)
   Genes: MYb71_1_1068 or MYb71_1_2722 or MYb71_1_509 or MYb71_2_63

20. 3-oxoacyl-[acyl-carrier-protein] reductase (n-C18:0), EC 1.1.1.100
   H+ + NADPH + 3-Oxooctadecanoyl-[acyl-carrier protein] <=> NADP + R-3-Hydroxyoctadecanoyl-acyl-carrierprotein-  (cytosol)

21. 3-hydroxyacyl-[acyl-carrier-protein] dehydratase (n-C18:0), EC 4.2.1.59
   R-3-Hydroxyoctadecanoyl-acyl-carrierprotein- => H2O + trans-octadec-2-enoyl-[acyl-carrier protein]  (cytosol)
   Genes: MYb71_1_1479 or MYb71_1_2723

22. (3R)-3-Hydroxybutanoyl-[acyl-carrier-protein] hydro-lyase, EC 2.3.1.85, 2.3.1.86
   (R)-3-Hydroxyoctanoyl-[acyl-carrier protein] => H2O + (2E)-Octenoyl-[acp]  (cytosol)
   Genes: MYb71_1_1340 or MYb71_1_1479 or MYb71_1_2723 or MYb71_1_309 or MYb71_1_622 or MYb71_1_947 or MYb71_2_1190 or MYb71_2_772 or MYb71_3_230

23. Octanoyl-[acyl-carrier protein]:malonyl-CoA C-acyltransferase(decarboxylating, oxoacyl- and enoyl-reducing), EC 2.3.1.85, 2.3.1.86
   H+ + NADH + (2E)-Octenoyl-[acp] => NAD + Octanoyl-ACP  (cytosol)
   Genes: MYb71_1_1340 or MYb71_1_2721 or MYb71_1_309 or MYb71_1_470 or MYb71_1_622 or MYb71_1_947 or MYb71_2_1190 or MYb71_2_772 or MYb71_3_230

24. Octanoyl-[acyl-carrier protein]:malonyl-[acyl-carrier-protein] C-acyltransferase (decarboxylating), EC 2.3.1.179, 2.3.1.41
   H+ + Octanoyl-ACP + Malonyl-acyl-carrierprotein- => CO2 + 3-oxodecanoyl-acp + ACP  (cytosol)
   Genes: MYb71_1_1068 or MYb71_1_1340 or MYb71_1_2722 or MYb71_1_309 or MYb71_1_509 or MYb71_1_622 or MYb71_1_866 or MYb71_1_947 or MYb71_2_1190 or MYb71_2_1919 or MYb71_2_63 or MYb71_2_772 or MYb71_3_230

25. (3R)-3-Hydroxydecanoyl-[acyl-carrier-protein]:NADP+ oxidoreductase, EC 2.3.1.85, 2.3.1.86
   H+ + NADPH + 3-oxodecanoyl-acp => NADP + (R)-3-Hydroxydecanoyl-[acyl-carrier protein]  (cytosol)
   Genes: MYb71_1_1340 or MYb71_1_309 or MYb71_1_622 or MYb71_1_947 or MYb71_2_1190 or MYb71_2_772 or MYb71_3_230

26. (3R)-3-Hydroxybutanoyl-[acyl-carrier-protein] hydro-lyase, EC 2.3.1.85, 2.3.1.86
   (R)-3-Hydroxydecanoyl-[acyl-carrier protein] <=> H2O + (2E)-Decenoyl-[acp]  (cytosol)
   Genes: MYb71_1_1340 or MYb71_1_1479 or MYb71_1_2723 or MYb71_1_309 or MYb71_1_622 or MYb71_1_947 or MYb71_2_1190 or MYb71_2_772 or MYb71_3_230

27. Decanoyl-[acyl-carrier protein]:malonyl-CoA C-acyltransferase(decarboxylating, oxoacyl- and enoyl-reducing), EC 2.3.1.85, 2.3.1.86
   H+ + NADH + (2E)-Decenoyl-[acp] => NAD + Decanoyl-ACP  (cytosol)
   Genes: MYb71_1_1340 or MYb71_1_2721 or MYb71_1_309 or MYb71_1_470 or MYb71_1_622 or MYb71_1_947 or MYb71_2_1190 or MYb71_2_772 or MYb71_3_230

28. Decanoyl-[acyl-carrier protein]:malonyl-[acyl-carrier-protein] C-acyltransferase (decarboxylating), EC 2.3.1.179, 2.3.1.41
   H+ + Decanoyl-ACP + Malonyl-acyl-carrierprotein- => CO2 + 3-oxododecanoyl-acp + ACP  (cytosol)
   Genes: MYb71_1_1068 or MYb71_1_1340 or MYb71_1_2722 or MYb71_1_309 or MYb71_1_509 or MYb71_1_622 or MYb71_1_866 or MYb71_1_947 or MYb71_2_1190 or MYb71_2_1919 or MYb71_2_63 or MYb71_2_772 or MYb71_3_230

29. (3R)-3-Hydroxydodecanoyl-[acyl-carrier-protein]:NADP+ oxidoreductase, EC 2.3.1.85, 2.3.1.86
   NADP + D-3-Hydroxydodecanoyl-[acp] <=> H+ + NADPH + 3-oxododecanoyl-acp  (cytosol)
   Genes: MYb71_1_1340 or MYb71_1_309 or MYb71_1_622 or MYb71_1_947 or MYb71_2_1190 or MYb71_2_772 or MYb71_3_230

30. (3R)-3-Hydroxypalmitoyl-[acyl-carrier-protein] hydro-lyase, EC 2.3.1.85, 2.3.1.86
   HMA <=> H2O + (2E)-Tetradecenoyl-[acp]  (cytosol)
   Genes: MYb71_1_1340 or MYb71_1_1479 or MYb71_1_2723 or MYb71_1_309 or MYb71_1_622 or MYb71_1_947 or MYb71_2_1190 or MYb71_2_772 or MYb71_3_230

31. Tetradecanoyl-[acyl-carrier protein]:malonyl-CoA C-acyltransferase(decarboxylating, oxoacyl- and enoyl-reducing), EC 2.3.1.85, 2.3.1.86
   H+ + NADH + (2E)-Tetradecenoyl-[acp] => NAD + Myristoyl-ACP  (cytosol)
   Genes: MYb71_1_1340 or MYb71_1_2721 or MYb71_1_309 or MYb71_1_470 or MYb71_1_622 or MYb71_1_947 or MYb71_2_1190 or MYb71_2_772 or MYb71_3_230

32. Tetradecanoyl-[acyl-carrier protein]:malonyl-[acyl-carrier-protein] C-acyltransferase (decarboxylating), EC 2.3.1.179, 2.3.1.41
   H+ + Myristoyl-ACP + Malonyl-acyl-carrierprotein- => CO2 + 3-oxohexadecanoyl-acp + ACP  (cytosol)
   Genes: MYb71_1_1068 or MYb71_1_1340 or MYb71_1_2722 or MYb71_1_309 or MYb71_1_509 or MYb71_1_622 or MYb71_1_866 or MYb71_1_947 or MYb71_2_1190 or MYb71_2_1919 or MYb71_2_63 or MYb71_2_772 or MYb71_3_230

33. (3R)-3-Hydroxypalmitoyl-[acyl-carrier-protein]:NADP+ oxidoreductase, EC 2.3.1.85, 2.3.1.86
   NADP + R-3-hydroxypalmitoyl-acyl-carrierprotein- <=> H+ + NADPH + 3-oxohexadecanoyl-acp  (cytosol)
   Genes: MYb71_1_1340 or MYb71_1_309 or MYb71_1_622 or MYb71_1_947 or MYb71_2_1190 or MYb71_2_772 or MYb71_3_230

34. 4-methyl-3-oxo-hexanoyl-ACP:NADP+ oxidoreductase, EC 1.1.1.100
   H+ + NADPH + 4-methyl-3-oxo-hexanoyl-ACP <=> NADP + 4-methyl-3-hydroxy-hexanoyl-ACP  (cytosol)

35. 6-methyl-3-oxo-octanoyl-ACP:NADP+ oxidoreductase, EC 1.1.1.100
   H+ + NADPH + 6-methyl-3-oxo-octanoyl-ACP <=> NADP + 6-methyl-3-hydroxy-octanoyl-ACP  (cytosol)

36. 8-methyl-3-oxo-decanoyl-ACP:NADP+ oxidoreductase, EC 1.1.1.100
   H+ + NADPH + 8-methyl-3-oxo-decanoyl-ACP <=> NADP + 8-methyl-3-hydroxy-decanoyl-ACP  (cytosol)

37. 10-methyl-3-oxo-dodecanoyl-ACP:NADP+ oxidoreductase, EC 1.1.1.100
   H+ + NADPH + 10-methyl-3-oxo-dodecanoyl-ACP <=> NADP + 10-methyl-3-hydroxy-dodecanoyl-ACP  (cytosol)

38. 12-methyl-3-oxo-tetra-decanoyl-ACP:NADP+ oxidoreductase, EC 1.1.1.100
   H+ + NADPH + 12-methyl-3-oxo-tetra-decanoyl-ACP <=> NADP + 12-methyl-3-hydroxy-tetra-decanoyl-ACP  (cytosol)

39. 14-methyl-3-oxo-hexa-decanoyl-ACP:NADP+ oxidoreductase, EC 1.1.1.100
   H+ + NADPH + 14-methyl-3-oxo-hexa-decanoyl-ACP <=> NADP + 14-methyl-3-hydroxy-hexa-decanoyl-ACP  (cytosol)

40. 5-methyl-3-oxo-hexanoyl-ACP:NADP+ oxidoreductase, EC 1.1.1.100
   H+ + NADPH + 5-methyl-3-oxo-hexanoyl-ACP <=> NADP + 5-methyl-3-hydroxy-hexanoyl-ACP  (cytosol)

41. 7-methyl-3-oxo-octanoyl-ACP:NADP+ oxidoreductase, EC 1.1.1.100
   H+ + NADPH + 7-methyl-3-oxo-octanoyl-ACP <=> NADP + 7-methyl-3-hydroxy-octanoyl-ACP  (cytosol)

42. 9-methyl-3-oxo-decanoyl-ACP:NADP+ oxidoreductase, EC 1.1.1.100
   H+ + NADPH + 9-methyl-3-oxo-decanoyl-ACP <=> NADP + 9-methyl-3-hydroxy-decanoyl-ACP  (cytosol)

43. 11-methyl-3-oxo-dodecanoyl-ACP:NADP+ oxidoreductase, EC 1.1.1.100
   H+ + NADPH + 11-methyl-3-oxo-dodecanoyl-ACP <=> NADP + 11-methyl-3-hydroxy-dodecanoyl-ACP  (cytosol)

44. 13-methyl-3-oxo-tetra-decanoyl-ACP:NADP+ oxidoreductase, EC 1.1.1.100
   H+ + NADPH + 13-methyl-3-oxo-tetra-decanoyl-ACP <=> NADP + 13-methyl-3-hydroxy-tetra-decanoyl-ACP  (cytosol)

45. 15-methyl-3-oxo-hexa-decanoyl-ACP:NADP+ oxidoreductase, EC 1.1.1.100
   H+ + NADPH + 15-methyl-3-oxo-hexa-decanoyl-ACP <=> NADP + 15-methyl-3-hydroxy-hexa-decanoyl-ACP  (cytosol)

46. 4-methyl-3-oxo-pentanoyl-ACP:NADP+ oxidoreductase, EC 1.1.1.100
   H+ + NADPH + 4-methyl-3-oxo-pentanoyl-ACP <=> NADP + 4-methyl-3-hydroxy-pentanoyl-ACP  (cytosol)

47. 6-methyl-3-oxo-heptanoyl-ACP:NADP+ oxidoreductase, EC 1.1.1.100
   H+ + NADPH + 6-methyl-3-oxo-heptanoyl-ACP <=> NADP + 6-methyl-3-hydroxy-heptanoyl-ACP  (cytosol)

48. 8-methyl-3-oxo-nonanoyl-ACP:NADP+ oxidoreductase, EC 1.1.1.100
   H+ + NADPH + 8-methyl-3-oxo-nonanoyl-ACP <=> NADP + 8-methyl-3-hydroxy-nonanoyl-ACP  (cytosol)

49. 10-methyl-3-oxo-undecanoyl-ACP:NADP+ oxidoreductase, EC 1.1.1.100
   H+ + NADPH + 10-methyl-3-oxo-undecanoyl-ACP <=> NADP + 10-methyl-3-hydroxy-undecanoyl-ACP  (cytosol)

50. 12-methyl-3-oxo-tridecanoyl-ACP:NADP+ oxidoreductase, EC 1.1.1.100
   H+ + NADPH + 12-methyl-3-oxo-tridecanoyl-ACP <=> NADP + 12-methyl-3-hydroxy-tridecanoyl-ACP  (cytosol)

51. 14-methyl-3-oxo-pentadecanoyl-ACP:NADP+ oxidoreductase, EC 1.1.1.100
   H+ + NADPH + 14-methyl-3-oxo-pentadecanoyl-ACP <=> NADP + 14-methyl-3-hydroxy-pentadecanoyl-ACP  (cytosol)

52. 3-Hydroxyoctodecanoyl-ACP:NADP+ oxidoreductase, EC 1.1.1.100
   H+ + NADPH + 3-Oxooctodecanoyl-ACP <=> NADP + 3-Hydroxyoctodecanoyl-ACP  (cytosol)

53. acyl-[acyl-carrier-protein]:NAD+ oxidoreductase, EC 1.3.1.9
   H+ + NADH + trans-2,3-Dehydroacyl-[acyl-carrier protein] => NAD + Acyl-[acyl-carrier protein]  (cytosol)
   Genes: MYb71_1_2721 or MYb71_1_470

54. (3R)-3-Hydroxypalmitoyl-[acyl-carrier protein] hydro-lyase, EC 4.2.1.59
   R-3-hydroxypalmitoyl-acyl-carrierprotein- <=> H2O + 2-Hexadecenoyl-[acyl-carrier protein]  (cytosol)
   Genes: MYb71_1_1479 or MYb71_1_2723

55. rxn07579, EC 1.3.1.9
   H+ + NADH + (2E)-Octadecenoyl-[acp] => NAD + Stearoyl-[acyl-carrier protein]  (cytosol)
   Genes: MYb71_1_2721 or MYb71_1_470

56. 3-oxoacyl-[acyl-carrier-protein] synthase (n-C12:1), EC 2.3.1.179, 2.3.1.41
   H+ + Malonyl-acyl-carrierprotein- + cis-dec-3-enoyl-[acyl-carrier protein] => CO2 + ACP + 3-oxo-cis-dodec-5-enoyl-[acyl-carrier protein]  (cytosol)
   Genes: MYb71_1_1068 or MYb71_1_2722 or MYb71_1_509 or MYb71_2_63

57. 3-oxoacyl-[acyl-carrier-protein] reductase (n-C12:1), EC 1.1.1.100
   H+ + NADPH + 3-oxo-cis-dodec-5-enoyl-[acyl-carrier protein] <=> NADP + (R)-3-hydroxy-cis-dodec-5-enoyl-[acyl-carrier protein]  (cytosol)

58. 3-hydroxyacyl-[acyl-carrier-protein] dehydratase (n-C12:1), EC 4.2.1.59
   (R)-3-hydroxy-cis-dodec-5-enoyl-[acyl-carrier protein] => H2O + trans-3-cis-5-dodecenoyl-[acyl-carrier protein]  (cytosol)
   Genes: MYb71_1_1479 or MYb71_1_2723

59. enoyl-[acyl-carrier-protein] reductase (NADH) (n-C12:1), EC 1.3.1.9
   H+ + NADH + trans-3-cis-5-dodecenoyl-[acyl-carrier protein] <=> NAD + cis-dodec-5-enoyl-[acyl-carrier protein]  (cytosol)
   Genes: MYb71_1_2721 or MYb71_1_470

60. 3-oxoacyl-[acyl-carrier-protein] synthase (n-C14:1), EC 2.3.1.179, 2.3.1.41
   H+ + Malonyl-acyl-carrierprotein- + cis-dodec-5-enoyl-[acyl-carrier protein] => CO2 + ACP + 3-oxo-cis-myristol-7-eoyl-[acyl-carrier protein]  (cytosol)
   Genes: MYb71_1_1068 or MYb71_1_2722 or MYb71_1_509 or MYb71_2_63

61. 3-oxoacyl-[acyl-carrier-protein] reductase (n-C14:1), EC 1.1.1.100
   H+ + NADPH + 3-oxo-cis-myristol-7-eoyl-[acyl-carrier protein] <=> NADP + (R)-3-hydroxy-cis-myristol-7-eoyl-[acyl-carrier protein]  (cytosol)

62. 3-hydroxyacyl-[acyl-carrier-protein] dehydratase (n-C14:1), EC 4.2.1.59
   (R)-3-hydroxy-cis-myristol-7-eoyl-[acyl-carrier protein] => H2O + trans-3-cis-7-myristoleoyl-[acyl-carrier protein]  (cytosol)
   Genes: MYb71_1_1479 or MYb71_1_2723

63. enoyl-[acyl-carrier-protein] reductase (NADH) (n-C14:1), EC 1.3.1.9
   H+ + NADH + trans-3-cis-7-myristoleoyl-[acyl-carrier protein] <=> NAD + Tetradecenoyl-ACP  (cytosol)
   Genes: MYb71_1_2721 or MYb71_1_470

64. 3-oxoacyl-[acyl-carrier-protein] synthase (n-C16:1), EC 2.3.1.179, 2.3.1.41
   H+ + Malonyl-acyl-carrierprotein- + Tetradecenoyl-ACP => CO2 + ACP + 3-oxo-cis-palm-9-eoyl-[acyl-carrier protein]  (cytosol)
   Genes: MYb71_1_1068 or MYb71_1_2722 or MYb71_1_509 or MYb71_2_63

65. 3-oxoacyl-[acyl-carrier-protein] reductase (n-C16:1), EC 1.1.1.100
   H+ + NADPH + 3-oxo-cis-palm-9-eoyl-[acyl-carrier protein] <=> NADP + (R)-3-hydroxy-cis-palm-9-eoyl-[acyl-carrier protein]  (cytosol)

66. 3-hydroxyacyl-[acyl-carrier-protein] dehydratase (n-C16:1), EC 4.2.1.59
   (R)-3-hydroxy-cis-palm-9-eoyl-[acyl-carrier protein] => H2O + trans-3-cis-9-palmitoleoyl-[acyl-carrier protein]  (cytosol)
   Genes: MYb71_1_1479 or MYb71_1_2723

67. enoyl-[acyl-carrier-protein] reductase (NADH) (n-C16:1), EC 1.3.1.9
   H+ + NADH + trans-3-cis-9-palmitoleoyl-[acyl-carrier protein] <=> NAD + Hexadecenoyl-ACP  (cytosol)
   Genes: MYb71_1_2721 or MYb71_1_470

68. 3-oxoacyl-[acyl-carrier-protein] synthase (n-C18:1), EC 2.3.1.179, 2.3.1.41
   H+ + Malonyl-acyl-carrierprotein- + Hexadecenoyl-ACP => CO2 + ACP + 3-oxo-cis-vacc-11-enoyl-[acyl-carrier protein]  (cytosol)
   Genes: MYb71_1_1068 or MYb71_1_2722 or MYb71_1_509 or MYb71_2_63

69. 3-oxoacyl-[acyl-carrier-protein] reductase (n-C18:1), EC 1.1.1.100
   H+ + NADPH + 3-oxo-cis-vacc-11-enoyl-[acyl-carrier protein] <=> NADP + (R)-3-hydroxy-cis-vacc-11-enoyl-[acyl-carrier protein]  (cytosol)

70. 3-hydroxyacyl-[acyl-carrier-protein] dehydratase (n-C18:1), EC 4.2.1.59
   (R)-3-hydroxy-cis-vacc-11-enoyl-[acyl-carrier protein] => H2O + trans-3-cis-11-vacceoyl-[acyl-carrier protein]  (cytosol)
   Genes: MYb71_1_1479 or MYb71_1_2723

71. enoyl-[acyl-carrier-protein] reductase (NADH) (n-C18:1), EC 1.3.1.9
   H+ + NADH + trans-3-cis-11-vacceoyl-[acyl-carrier protein] <=> NAD + Octadecenoyl-ACP  (cytosol)
   Genes: MYb71_1_2721 or MYb71_1_470

72. beta-ketoacyl-ACP synthase (2), EC 2.3.1.180
   H+ + Acetyl-CoA + Malonyl-acyl-carrierprotein- => CO2 + CoA + Acetoacetyl-ACP  (cytosol)
   Genes: MYb71_1_866 or MYb71_2_1919

73. b-ketoacyl synthetase (Iso-C14:0), EC 2.3.1.179, 2.3.1.41
   12 H+ + 8 NADPH + 4 Malonyl-acyl-carrierprotein- + Iso-C6:0 ACP => 4 H2O + 4 CO2 + 8 NADP + 4 ACP + Iso-C14:0 ACP  (cytosol)
   Genes: MYb71_1_1068 or MYb71_1_2722 or MYb71_1_509 or MYb71_2_63

74. b-ketoacyl synthetase (Iso-C15:0), EC 2.3.1.179, 2.3.1.41
   12 H+ + 8 NADPH + 4 Malonyl-acyl-carrierprotein- + Iso-C7:0 ACP => 4 H2O + 4 CO2 + 8 NADP + 4 ACP + iso-C15:0 ACP  (cytosol)
   Genes: MYb71_1_1068 or MYb71_1_2722 or MYb71_1_509 or MYb71_2_63

75. b-ketoacyl synthetase (C15:0), EC 2.3.1.179, 2.3.1.41
   15 H+ + 10 NADPH + 5 Malonyl-acyl-carrierprotein- + Fatty Acid (n-C5:0 ACP) => 5 H2O + 5 CO2 + 10 NADP + 5 ACP + pentadecanoyl-ACP (n-C15:0ACP)  (cytosol)
   Genes: MYb71_1_1068 or MYb71_1_2722 or MYb71_1_509 or MYb71_2_63

76. b-ketoacyl synthetase (Iso-C16:0), EC 2.3.1.179, 2.3.1.41
   15 H+ + 10 NADPH + 5 Malonyl-acyl-carrierprotein- + Iso-C6:0 ACP => 5 H2O + 5 CO2 + 10 NADP + 5 ACP + Iso-C16:0 ACP  (cytosol)
   Genes: MYb71_1_1068 or MYb71_1_2722 or MYb71_1_509 or MYb71_2_63

77. b-ketoacyl synthetase (C17:0), EC 2.3.1.179, 2.3.1.41
   18 H+ + 12 NADPH + 6 Malonyl-acyl-carrierprotein- + Fatty Acid (n-C5:0 ACP) => 6 H2O + 6 CO2 + 12 NADP + 6 ACP + heptadecanoyl-ACP (n-C17:0ACP)  (cytosol)
   Genes: MYb71_1_1068 or MYb71_1_2722 or MYb71_1_509 or MYb71_2_63